Terpenoid backbone biosynthesis in Bacillus thuringiensis subsp. konkukian (strain 97-27)
Subsystem of Path2Models BMID000000141862, a genome-scale metabolic model of Bacillus thuringiensis subsp. konkukian (strain 97-27). It holds 18 reactions and 29 genes.
The model assigns no subsystems; reactions are grouped by the KEGG pathway of their KEGG reaction, so a group may be only a fragment of its pathway. Arrows are two-way because the pipeline did not curate directions.

1. Acetyl-CoA:acetyl-CoA C-acetyltransferase, EC 2.3.1.16, 2.3.1.9
   CoA + acetoacetyl-CoA(4-) <-> 2 acetyl-CoA(4-)  (intracellular)
   Genes: BT9727_3379 or BT9727_3765 or BT9727_5028

2. 1-Deoxy-D-xylulose-5-phosphate pyruvate-lyase (carboxylating), EC 2.2.1.7
   H(+) + pyruvate + D-glyceraldehyde 3-phosphate <-> CO(2) + 1-deoxy-D-xylulose 5-phosphate(2-)  (intracellular)
   Genes: BT9727_3919 or MetaCyc_GJID_3992_MONOMER

3. 1-Deoxy-D-xylulose-5-phosphate isomeroreductase, EC 1.1.1.267
   H(+) + NADPH + 1-deoxy-D-xylulose 5-phosphate(2-) <-> 2-C-methyl-D-erythritol 4-phosphate(2-) + NADP(+)  (intracellular)
   Genes: BT9727_3144 or BT9727_3562 or MetaCyc_GJID_3221_MONOMER or MetaCyc_GJID_3636_MONOMER

4. CTP: 2-C-Methyl-D-erythritol 4-phosphate cytidylyltransferase, EC 2.7.7.60
   H(+) + diphosphate(3-) + 4-CDP-2-C-methyl-D-erythritol(2-) <-> H(+) + 2-C-methyl-D-erythritol 4-phosphate(2-) + CTP(3-)  (intracellular)
   Genes: BT9727_0082 or MetaCyc_GJID_106_MONOMER

5. dimethyallyl diphosphate:NADP+ oxidoreductase, EC 1.17.1.2
   Dimethylallyl diphosphate + H2O + NADP(+) <-> H(+) + NADPH + 1-hydroxy-2-methyl-2-(E)-butenyl 4-diphosphate  (intracellular)
   Genes: BT9727_4028 or MetaCyc_GJID_4101_MONOMER

6. (E)-4-hydroxy-3-methylbut-2-en-1-yl-diphosphate:oxidized ferredoxin oxidoreductase (hydrating), EC 1.17.7.1
   H(+) + 2-C-methyl-D-erythritol 2,4-cyclic diphosphate(2-) + 2 reduced ferredoxin <-> 2 oxidized ferredoxin + H2O + 1-hydroxy-2-methyl-2-(E)-butenyl 4-diphosphate  (intracellular)
   Genes: BT9727_4018 or MetaCyc_GJID_4092_MONOMER

7. R08210, EC 1.17.1.2
   Dimethylallyl diphosphate + H2O + NAD(+) <-> H(+) + NADH(2-) + 1-hydroxy-2-methyl-2-(E)-butenyl 4-diphosphate  (intracellular)
   Genes: BT9727_4028

8. isopentenyl-diphosphate:NAD(P)+ oxidoreductase, EC 1.17.1.2
   H2O + NADP(+) + Isopentenyl diphosphate <-> H(+) + NADPH + 1-hydroxy-2-methyl-2-(E)-butenyl 4-diphosphate  (intracellular)
   Genes: BT9727_4028 or MetaCyc_GJID_4101_MONOMER

9. isopentenyl-diphosphate:NAD+ oxidoreductase, EC 1.17.1.2
   H2O + NAD(+) + Isopentenyl diphosphate <-> H(+) + NADH(2-) + 1-hydroxy-2-methyl-2-(E)-butenyl 4-diphosphate  (intracellular)
   Genes: BT9727_4028

10. 2-trans,6-trans-farnesol:NADP+ 1-oxidoreductase, EC 1.1.1.216
   H(+) + (2E,6E)-farnesal + NADPH <-> (2E,6E)-farnesol + NADP(+)  (intracellular)

11. ATP:4-(Cytidine 5'-diphospho)-2-C-methyl-D-erythritol 2-phosphotransferase, EC 2.7.1.148
   H(+) + 4-CDP-2-C-methyl-D-erythritol 2-phosphate + ADP <-> 4-CDP-2-C-methyl-D-erythritol(2-) + ATP  (intracellular)
   Genes: BT9727_0040 or MetaCyc_GJID_49_MONOMER

12. 2-Phospho-4-(cytidine 5'-diphospho)-2-C-methyl-D-erythritol CMP-lyase (cyclizing), EC 4.6.1.12
   4-CDP-2-C-methyl-D-erythritol 2-phosphate <-> 2-C-methyl-D-erythritol 2,4-cyclic diphosphate(2-) + CMP  (intracellular)
   Genes: BT9727_0083 or MetaCyc_GJID_107_MONOMER

13. Isopentenyl-diphosphate delta3-delta2-isomerase, EC 5.3.3.2
   Dimethylallyl diphosphate <-> Isopentenyl diphosphate  (intracellular)
   Genes: BT9727_1381 or MetaCyc_GJID_1469_MONOMER

14. GPPSYN-RXN, EC 2.5.1.1, 2.5.1.10, 2.5.1.29
   Dimethylallyl diphosphate + Isopentenyl diphosphate <-> Geranyl diphosphate + diphosphate(3-)  (intracellular)
   Genes: BT9727_3920

15. Geranyl-diphosphate:isopentenyl-diphosphate geranyltrans-transferase, EC 2.5.1.1, 2.5.1.10, 2.5.1.29
   Geranyl diphosphate + Isopentenyl diphosphate <-> diphosphate(3-) + Farnesyl diphosphate  (intracellular)
   Genes: BT9727_3920 or MetaCyc_GJID_3993_MONOMER

16. (2E,6E)-farnesyl-diphosphate:isopentenyl-diphosphate cistransferase (adding 8 isopentenyl units), EC 2.5.1.31
   Farnesyl diphosphate + 8 Isopentenyl diphosphate <-> 8 diphosphate(3-) + Undecaprenyl diphosphate  (intracellular)
   Genes: BT9727_3564 or MetaCyc_GJID_3638_MONOMER

17. trans,trans-Farnesyl-diphosphate:isopentenyl-diphosphate farnesyltranstransferase, EC 2.5.1.29
   Farnesyl diphosphate + Isopentenyl diphosphate <-> diphosphate(3-) + Geranylgeranyl diphosphate  (intracellular)
   Genes: BT9727_3920

18. (2E,6E)-farnesyl-diphosphate:isopentenyl-diphosphate farnesyltranstransferase (adding 4 isopentenyl units), EC 2.5.1.30
   Farnesyl diphosphate + 4 Isopentenyl diphosphate <-> 4 diphosphate(3-) + all-trans-Heptaprenyl diphosphate  (intracellular)
   Genes: BT9727_1394 or BT9727_1396 or MetaCyc_GJID_1482_MONOMER or MetaCyc_GJID_1484_MONOMER

Genes: BT9727_3379, BT9727_3765, BT9727_5028, BT9727_3919, MetaCyc_GJID_3992_MONOMER, BT9727_3144, BT9727_3562, MetaCyc_GJID_3221_MONOMER, MetaCyc_GJID_3636_MONOMER, BT9727_0082, MetaCyc_GJID_106_MONOMER, BT9727_0040, MetaCyc_GJID_49_MONOMER, BT9727_0083, MetaCyc_GJID_107_MONOMER, BT9727_4018, MetaCyc_GJID_4092_MONOMER, BT9727_4028, MetaCyc_GJID_4101_MONOMER, BT9727_1381, MetaCyc_GJID_1469_MONOMER, BT9727_3920, MetaCyc_GJID_3993_MONOMER, BT9727_3564, MetaCyc_GJID_3638_MONOMER, BT9727_1394, BT9727_1396, MetaCyc_GJID_1482_MONOMER, MetaCyc_GJID_1484_MONOMER